A KEGG organism pathway
Organism: Amycolatopsis mediterranei U32 (Prokaryotes > Bacteria > Actinomycetota > Amycolatopsis)
Projected from a reference pathway through KEGG orthologs, so not all of it need apply to this organism.

## Reaction sequence 1
Step 1: Acetyl-CoA + Oxaloacetate <=> Citrate. Citrate + CoA <=> Acetyl-CoA + H2O + Oxaloacetate (R00351, EC 2.3.3.1). Catalysed by citrate synthase: gltA (AMED_4853), gltA (AMED_8426), gltA (AMED_8451).
Step 2: Citrate <=> Isocitrate. Citrate <=> cis-Aconitate + H2O (R01325, EC 4.2.1.3). Catalysed by aconitate hydratase: acnA (AMED_4955). Then: Isocitrate <=> cis-Aconitate + H2O (R01900, EC 4.2.1.3). Catalysed by aconitate hydratase: acnA. Alternatively: Citrate <=> Isocitrate (R01324, EC 4.2.1.3). Catalysed by aconitate hydratase: acnA.
Step 3: Isocitrate => 2-Oxoglutarate. Isocitrate + NADP+ <=> Oxalosuccinate + NADPH + H+ (R01899, EC 1.1.1.42). Catalysed by isocitrate dehydrogenase: icd (AMED_0833). Then: Oxalosuccinate <=> 2-Oxoglutarate + CO2 (R00268, EC 1.1.1.42). Catalysed by isocitrate dehydrogenase: icd. Alternatively: Isocitrate + NADP+ <=> 2-Oxoglutarate + CO2 + NADPH + H+ (R00267, EC 1.1.1.42). Catalysed by isocitrate dehydrogenase: icd.
Step 4: 2-Oxoglutarate + Enzyme N6-(lipoyl)lysine => [Dihydrolipoyllysine-residue succinyltransferase] S-succinyldihydrolipoyllysine. 2-Oxoglutarate + Thiamin diphosphate <=> 3-Carboxy-1-hydroxypropyl-ThPP + CO2 (R00621, EC 1.2.4.2). Catalysed by multifunctional 2-oxoglutarate metabolism enzyme: kgd (AMED_7949). Then: 3-Carboxy-1-hydroxypropyl-ThPP + Enzyme N6-(lipoyl)lysine <=> [Dihydrolipoyllysine-residue succinyltransferase] S-succinyldihydrolipoyllysine + Thiamin diphosphate (R03316, EC 1.2.4.2). Catalysed by multifunctional 2-oxoglutarate metabolism enzyme: kgd. Alternatively: 2-Oxoglutarate + Enzyme N6-(lipoyl)lysine <=> [Dihydrolipoyllysine-residue succinyltransferase] S-succinyldihydrolipoyllysine + CO2 (R01700, EC 1.2.4.2). Catalysed by multifunctional 2-oxoglutarate metabolism enzyme: kgd.
Step 5: [Dihydrolipoyllysine-residue succinyltransferase] S-succinyldihydrolipoyllysine <=> Succinyl-CoA + Enzyme N6-(dihydrolipoyl)lysine. Succinyl-CoA + Enzyme N6-(dihydrolipoyl)lysine <=> CoA + [Dihydrolipoyllysine-residue succinyltransferase] S-succinyldihydrolipoyllysine (R02570, EC 2.3.1.61). Catalysed by multifunctional 2-oxoglutarate metabolism enzyme: kgd.
Step 6: Enzyme N6-(dihydrolipoyl)lysine <=> Enzyme N6-(lipoyl)lysine. Enzyme N6-(dihydrolipoyl)lysine + NAD+ <=> Enzyme N6-(lipoyl)lysine + NADH + H+ (R07618, EC 1.8.1.4). Catalysed by dihydrolipoyl dehydrogenase: pdhD (AMED_2169), pdhD (AMED_6934).
* Alternative to steps 4-5: 2-Oxoglutarate <=> Succinyl-CoA. 2 Reduced ferredoxin + Succinyl-CoA + CO2 + 2 H+ <=> 2 Oxidized ferredoxin + 2-Oxoglutarate + CoA (R01197, EC 1.2.7.11, 1.2.7.3). Catalysed by 2-oxoglutarate/2-oxoacid ferredoxin oxidoreductase subunit alpha: korA (AMED_0541); 2-oxoglutarate/2-oxoacid ferredoxin oxidoreductase subunit beta: korB (AMED_0540).
Step 7: Succinyl-CoA <=> Succinate. ATP + Succinate + CoA <=> ADP + Orthophosphate + Succinyl-CoA (R00405, EC 6.2.1.5). Catalysed by succinyl-CoA synthetase alpha subunit: sucD (AMED_0803), sucD (AMED_4569); succinyl-CoA synthetase beta subunit: sucC (AMED_0802), sucC (AMED_4570).
Step 8: Succinate <=> Fumarate. Quinone + Succinate <=> Hydroquinone + Fumarate (R02164, EC 1.3.5.1). Catalysed by succinate dehydrogenase flavoprotein subunit: sdhA (AMED_0850), sdhA (AMED_2352), sdhA (AMED_3220); succinate dehydrogenase iron-sulfur subunit: sdhB (AMED_0849), sdhB (AMED_2353), sdhB (AMED_3221); succinate dehydrogenase cytochrome b subunit: sdhC (AMED_0852), sdhC (AMED_3219); succinate dehydrogenase membrane anchor subunit: sdhD (AMED_0851).
Step 9: Fumarate <=> (S)-Malate. (S)-Malate <=> Fumarate + H2O (R01082, EC 4.2.1.2). Catalysed by fumarate hydratase, class I: AMED_2567; fumarate hydratase subunit alpha: fumA (AMED_7278); fumarate hydratase subunit beta: fumB (AMED_7279); fumarate hydratase, class II: fumC (AMED_8062).
Step 10: (S)-Malate <=> Oxaloacetate. (S)-Malate + NAD+ <=> Oxaloacetate + NADH + H+ (R00342, EC 1.1.1.37). Catalysed by malate dehydrogenase: mdh (AMED_4640).

## Reaction sequence 2
Step 1: Pyruvate + Thiamin diphosphate => 2-(alpha-Hydroxyethyl)thiamine diphosphate. Pyruvate + Thiamin diphosphate <=> 2-(alpha-Hydroxyethyl)thiamine diphosphate + CO2 (R00014, EC 1.2.4.1). Catalysed by pyruvate dehydrogenase E1 component: aceE (AMED_1985), aceE (AMED_2113).
Step 2: 2-(alpha-Hydroxyethyl)thiamine diphosphate + Enzyme N6-(lipoyl)lysine <=> [Dihydrolipoyllysine-residue acetyltransferase] S-acetyldihydrolipoyllysine + Thiamin diphosphate (R03270, EC 1.2.4.1). Catalysed by pyruvate dehydrogenase E1 component: aceE.
Step 3: [Dihydrolipoyllysine-residue acetyltransferase] S-acetyldihydrolipoyllysine <=> Acetyl-CoA + Enzyme N6-(dihydrolipoyl)lysine. Acetyl-CoA + Enzyme N6-(dihydrolipoyl)lysine <=> CoA + [Dihydrolipoyllysine-residue acetyltransferase] S-acetyldihydrolipoyllysine (R02569, EC 2.3.1.12). Catalysed by pyruvate dehydrogenase E2 component (dihydrolipoyllysine-residue acetyltransferase): sucB (AMED_2168).
* Alternative to steps 1-3: Pyruvate => Acetyl-CoA. Pyruvate + CoA + NAD+ <=> Acetyl-CoA + CO2 + NADH + H+ (R00209, EC 1.2.1.104). Catalysed by pyruvate dehydrogenase E1 component: aceE; dihydrolipoyl dehydrogenase: pdhD; pyruvate dehydrogenase E2 component (dihydrolipoyllysine-residue acetyltransferase): sucB. Alternatively: 2 Reduced ferredoxin + Acetyl-CoA + CO2 + 2 H+ <=> 2 Oxidized ferredoxin + Pyruvate + CoA (R01196, EC 1.2.7.11). Catalysed by 2-oxoglutarate/2-oxoacid ferredoxin oxidoreductase subunit alpha: korA; 2-oxoglutarate/2-oxoacid ferredoxin oxidoreductase subunit beta: korB.
Step 4: Enzyme N6-(dihydrolipoyl)lysine <=> Enzyme N6-(lipoyl)lysine. Reaction R07618 (pdhD), as in step 6 of reaction sequence 1.

## Further reactions
* Oxaloacetate => Phosphoenolpyruvate. GTP + Oxaloacetate <=> GDP + Phosphoenolpyruvate + CO2 (R00431, EC 4.1.1.32). Catalysed by phosphoenolpyruvate carboxykinase (GTP): pckA (AMED_9253).
* Oxaloacetate => Phosphoenolpyruvate. ITP + Oxaloacetate <=> IDP + Phosphoenolpyruvate + CO2 (R00726, EC 4.1.1.32). Catalysed by phosphoenolpyruvate carboxykinase (GTP): pckA.
* Pyruvate => Oxaloacetate. ATP + Pyruvate + HCO3- <=> ADP + Orthophosphate + Oxaloacetate (R00344, EC 6.4.1.1). Catalysed by pyruvate carboxylase: pyc (AMED_1761).

## Compounds on the reference map, across all species
Pyruvate; Acetyl-CoA; 2-Oxoglutarate; Oxaloacetate; Succinate; Thiamin diphosphate; Phosphoenolpyruvate; Succinyl-CoA; Fumarate; (S)-Malate; Citrate; Isocitrate; cis-Aconitate; 2-(alpha-Hydroxyethyl)thiamine diphosphate; Oxalosuccinate; 3-Carboxy-1-hydroxypropyl-ThPP; Enzyme N6-(lipoyl)lysine; Enzyme N6-(dihydrolipoyl)lysine; [Dihydrolipoyllysine-residue succinyltransferase] S-succinyldihydrolipoyllysine; [Dihydrolipoyllysine-residue acetyltransferase] S-acetyldihydrolipoyllysine

Name of this pathway: Citrate cycle (TCA cycle) - Amycolatopsis mediterranei U32
KEGG pathway amd00020
Class: Metabolism > Carbohydrate metabolism

The citrate cycle (TCA cycle, Krebs cycle) is an important aerobic pathway for the final steps of the oxidation of carbohydrates and fatty acids. The cycle starts with acetyl-CoA, the activated form of acetate, derived from glycolysis and pyruvate oxidation for carbohydrates and from beta oxidation of fatty acids. The two-carbon acetyl group in acetyl-CoA is transferred to the four-carbon compound of oxaloacetate to form the six-carbon compound of citrate. In a series of reactions two carbons in citrate are oxidized to CO2 and the reaction pathway supplies NADH for use in the oxidative phosphorylation and other metabolic processes. The pathway also supplies important precursor metabolites including 2-oxoglutarate. At the end of the cycle the remaining four-carbon part is transformed back to oxaloacetate. According to the genome sequence data, many organisms seem to lack genes for the full cycle, but contain genes for specific segments.

## Modules complete in this genome
* Citrate cycle, first carbon oxidation, oxaloacetate => 2-oxoglutarate (M00010)
* Citrate cycle, second carbon oxidation, 2-oxoglutarate => oxaloacetate (M00011)
* Gluconeogenesis, oxaloacetate => fructose-6P (M00003)
* Citrate cycle (TCA cycle, Krebs cycle) (M00009)
* Pyruvate oxidation, pyruvate => acetyl-CoA (M00307)

## Related pathways
* Glycolysis / Gluconeogenesis; Ascorbate and aldarate metabolism; Fatty acid biosynthesis; Fatty acid degradation; Oxidative phosphorylation; Arginine biosynthesis; Alanine, aspartate and glutamate metabolism; Valine, leucine and isoleucine degradation; Tyrosine metabolism; D-Amino acid metabolism; Glyoxylate and dicarboxylate metabolism
